AGORA2 Klebsiella pneumoniae subsp pneumoniae KPNIH5: Aminosugar metabolism
Organism: Klebsiella pneumoniae subsp pneumoniae KPNIH5
16 reactions and 26 genes.
Reactions are grouped by the subsystem they have in other AGORA2 strains.

- CDPglucose → CDP-4-dehydro-6-deoxy-D-glucose + Water in the cytoplasm. CDPglucose 4,6-hydro-lyase (EC 4.2.1.45), encoded by KPNIH5_RS15655 or WP_004151699.1. MetaNetX MNXR15051.
- UDP-glucosamine ⇌ UDP-galactosamine in the cytoplasm. UDPglucosamine 4-epimerase, encoded by WP_002895150.1 or KPNIH5_RS15765.
- N-acetyl-D-glucosamine 6-phosphate(2-) ⇌ N-Acetyl-D-glucosamine 1-phosphate in the cytoplasm. Phosphoacetylglucosamine Mutase (EC 5.4.2.3), encoded by KPNIH5_RS21720 or WP_004151380.1. MetaNetX MNXR95250.
- N-Acetyl-D-glucosamine 1-phosphate + proton + UTP → Diphosphate + UDP-N-acetyl-alpha-D-glucosamine(2-) in the cytoplasm. UDP-N-Acetylglucosamine Diphosphorylase (EC 2.7.7.23), encoded by 1087444.3.2981_5_4.peg. MetaNetX MNXR105033.
- UDP-N-acetyl-alpha-D-glucosamine(2-) ⇌ UDP-N-acetyl-D-mannosamine in the cytoplasm. UDP-N-acetylglucosamine 2-epimerase (EC 5.1.3.14), encoded by KPNIH5_RS08210 or WP_002883297.1. MetaNetX MNXR55976.
- Water + 2 Nicotinamide adenine dinucleotide + UDP-N-acetyl-D-mannosamine → 3 proton + 2 Nicotinamide adenine dinucleotide - reduced + UDP-N-acetyl-D-mannosaminouronate in the cytoplasm. UDP-N-acetyl-D-mannosamine oxidoreductase (EC 1.1.1.336), encoded by WP_002883302.1 or KPNIH5_RS08205. MetaNetX MNXR55975.
- Water + UDP-N-acetyl-alpha-D-glucosamine(2-) ⇌ N-acetyl-D-mannosamine + proton + UDP in the cytoplasm. UDP-N-acetyl-D-glucosamine 2-epimerase (Hydrolysis) (EC 3.2.1.183, 5.1.3.14, 5.1.3.7), encoded by WP_002883297.1 or KPNIH5_RS08210. KEGG R00414; MetaNetX MNXR105025.
- N-acetyl-D-mannosamine + ATP → N-acetyl-D-mannosamine 6-phosphate(2-) + ADP + proton in the cytoplasm. N-Acetyl-D-Mannosamine Kinase (EC 2.7.1.60), encoded by KPNIH5_RS09395. Rhea 25256; KEGG R02705; MetaNetX MNXR95805.
- N-acetyl-D-mannosamine 6-phosphate(2-) ⇌ N-acetyl-D-glucosamine 6-phosphate(2-) in the cytoplasm. N-acetylmannosamine 6-phosphate epimerase (EC 5.1.3.9), encoded by WP_002918463.1 or KPNIH5_RS26505. MetaNetX MNXR81674.
- N-acetyl-D-glucosamine 6-phosphate(2-) + Water → Acetate + D-Glucosamine 6-phosphate in the cytoplasm. N-Acetylglucosamine-6-Phosphate Deacetylase (EC 3.5.1.25), encoded by KPNIH5_RS06960 or WP_002894747.1. Rhea 22939; KEGG R02059; MetaNetX MNXR95528.
- D-Glucosamine 6-phosphate + Water → D-Fructose 6-phosphate + Ammonium in the cytoplasm. Glucosamine-6-Phosphate Deaminase (EC 3.5.99.6), encoded by WP_002894749.1 or WP_004151545.1 or KPNIH5_RS06965. Rhea 12175; KEGG R00765; MetaNetX MNXR99905.
- D-Fructose 6-phosphate + L-glutamine → D-Glucosamine 6-phosphate + L-glutamate in the cytoplasm. Glutamine-Fructose-6-Phosphate Transaminase (EC 2.6.1.16), encoded by 1087444.3.2980.peg or 1087444.3.4716.peg. MetaNetX MNXR100107.
- N-acetyl-D-mannosamine + hydrogenphosphate ⇌ N-acetyl-D-mannosamine 6-phosphate(2-) + Water in the cytoplasm. N-Acetyl-D-mannosamine 6-phosphate hydrolase, encoded by WP_002911505.1.
- UDP-N-acetyl-alpha-D-glucosamine(2-) ⇌ UDP-N-acetyl-D-galactosamine(2-) in the cytoplasm. UDP-N-Acetylglucosamine 4-Epimerase (EC 5.1.3.7), encoded by KPNIH5_RS15765 or KPNIH5_RS15765 or WP_002895150.1. MetaNetX MNXR55978.
- (R)-3-Hydroxytetradecanoyl-[acyl-carrier protein] + UDP-N-acetyl-alpha-D-glucosamine(2-) ⇌ acyl carrier protein + UDP-3-O-(3-hydroxytetradecanoyl)-N-acetylglucosamine in the cytoplasm. UDP-N-acetylglucosamine acyltransferase (EC 2.3.1.129), encoded by WP_002889371.1 or KPNIH5_RS11220. MetaNetX MNXR38095.
- Phosphoenolpyruvate + UDP-N-acetyl-alpha-D-glucosamine(2-) ⇌ hydrogenphosphate + UDP-N-acetyl-3-O-(1-carboxyvinyl)-D-glucosamine in the cytoplasm. UDP-N-acetylglucosamine 1-carboxyvinyltransferase (EC 2.5.1.7), encoded by KPNIH5_RS26640 or WP_002918382.1. MetaNetX MNXR55980.

Genes: KPNIH5_RS21720, WP_004151380.1, KPNIH5_RS06960, WP_002894747.1, WP_002918463.1, KPNIH5_RS26505, KPNIH5_RS09395, WP_002911505.1, KPNIH5_RS15655, WP_004151699.1, WP_002895150.1, KPNIH5_RS15765, WP_002894749.1, WP_004151545.1, KPNIH5_RS06965, 1087444.3.2980.peg, 1087444.3.4716.peg, WP_002883302.1, KPNIH5_RS08205, KPNIH5_RS08210, WP_002883297.1, WP_002889371.1, KPNIH5_RS11220, KPNIH5_RS26640, WP_002918382.1, 1087444.3.2981_5_4.peg